Phycisphaera-mikurensis (paromita98/RECONSTRUCTION-OF-GENOME-SCALE-METABOLIC-MODEL): noradrenaline and adrenaline degradation
Organism: Phycisphaera mikurensis
58 reactions and 3 genes.

1. 2,5-dioxopentanoate:NADP+ 5-oxidoreductase (rxn00196_c0), EC 1.2.1.26
   H2O + NADP + 2,5-Dioxopentanoate <-> 2 H+ + 2-Oxoglutarate + NADPH  (cytosol)
   Genes: NC_017080_1_1053940_1055418 or NC_017080_1_3040676_3042100

2. Ethanol:NAD+ oxidoreductase (rxn00543_c0), EC 1.1.1.1
   NAD + Ethanol <-> H+ + NADH + Acetaldehyde  (cytosol)

3. Acetaldehyde:NAD+ oxidoreductase (rxn00506_c0), EC 1.2.1.3, 1.1.1.70
   H2O + NAD + Acetaldehyde -> 2 H+ + NADH + Acetate  (cytosol)
   Genes: NC_017080_1_3040676_3042100

4. 3-aminopropanal:NAD+ oxidoreductase (rxn00653_c0), EC 1.2.1.3, 1.1.1.70
   2 H+ + NADH + beta-Alanine <-> H2O + NAD + 3-Aminopropanal  (cytosol)
   Genes: NC_017080_1_3040676_3042100

5. Glycerol:NAD+ oxidoreductase (rxn00763_c0), EC 1.1.1.1
   NAD + Glycerol <-> H+ + NADH + D-Glyceraldehyde  (cytosol)

6. D-Glyceraldehyde:NAD+ oxidoreductase (rxn01286_c0), EC 1.2.1.3, 1.1.1.70
   H2O + NAD + D-Glyceraldehyde -> 2 H+ + NADH + Glycerate  (cytosol)
   Genes: NC_017080_1_3040676_3042100

7. 4-Aminobutyraldehyde:NAD+ oxidoreductase (rxn01459_c0), EC 1.2.1.3, 1.1.1.70
   H2O + NADP + 4-Aminobutanal -> 2 H+ + NADPH + GABA  (cytosol)
   Genes: NC_017080_1_3040676_3042100

8. Retinol:NAD+ oxidoreductase (rxn01530_c0), EC 1.1.1.1
   NAD + Retinol <-> H+ + NADH + Retinal  (cytosol)

9. Tryptamine:oxygen oxidoreductase(deaminating)(flavin-containing) (rxn01564_c0), EC 1.4.3.4, 1.4.3.9
   H2O + O2 + Tryptamine -> H2O2 + NH3 + Indoleacetaldehyde  (cytosol)

10. Indole-3-acetaldehyde:NAD+ oxidoreductase (rxn01937_c0), EC 1.2.1.3, 1.1.1.70
   H2O + NAD + Indoleacetaldehyde <-> 2 H+ + NADH + Indoleacetate  (cytosol)
   Genes: NC_017080_1_3040676_3042100

11. Propane-1,3-diol:NAD+ 1-oxidoreductase (rxn01710_c0), EC 1.1.1.1
   H+ + NADH + Propanal <-> NAD + Optal  (cytosol)

12. Tyramine:oxygen oxidoreductase(deaminating)(flavin-containing) (rxn01715_c0), EC 1.4.3.4, 1.4.3.9
   H2O + O2 + Tyramine -> H2O2 + NH3 + 4-Hydroxyphenylacetaldehyde  (cytosol)

13. 4-Hydroxyphenylethanol:NAD+ oxidoreductase (rxn02996_c0), EC 1.1.1.1
   NAD + Tyrosol <-> H+ + NADH + 4-Hydroxyphenylacetaldehyde  (cytosol)

14. Aminoacetone:oxygen oxidoreductase(deaminating)(flavin-containing) (rxn01833_c0), EC 1.4.3.4, 1.4.3.9
   H2O + O2 + Aminoacetone -> H2O2 + NH3 + 2-Oxopropanal  (cytosol)

15. 4-[(1R)-2-Amino-1-hydroxyethyl]-1,2-benzenediol:oxygen oxidoreductase(deaminating)(flavin-containing) (rxn01836_c0), EC 1.4.3.4, 1.4.3.9
   H2O + O2 + Arterenol -> H2O2 + NH3 + 3,4-Dihydroxymandelaldehyde  (cytosol)

16. 3,4-Dihydroxyphenylethyleneglycol:NAD+ oxidoreductase (rxn03333_c0), EC 1.1.1.1
   NAD + 3,4-Dihydroxyphenylethyleneglycol <-> H+ + NADH + 3,4-Dihydroxymandelaldehyde  (cytosol)

17. 3,4-Dihydroxymandelaldehyde:NAD+ oxidoreductase (rxn03335_c0), EC 1.2.1.3, 1.1.1.70
   H2O + NAD + 3,4-Dihydroxymandelaldehyde <-> 2 H+ + NADH + Dihydroxymandelic acid  (cytosol)
   Genes: NC_017080_1_3040676_3042100

18. 4-aminobutanal:NAD+ 1-oxidoreductase (rxn01851_c0), EC 1.2.1.3, 1.1.1.70
   H2O + NAD + 4-Aminobutanal -> 2 H+ + NADH + GABA  (cytosol)
   Genes: NC_017080_1_3040676_3042100

19. Phenylethylalcohol:NAD+ oxidoreductase (rxn01902_c0), EC 1.1.1.1
   NAD + 2-phenylethanol <-> H+ + NADH + alpha-Tolualdehyde  (cytosol)

20. Phenethylamine:oxygen oxidoreductase (deaminating) (rxn01903_c0), EC 1.4.3.4, 1.4.3.9
   H2O + O2 + Phenethylamine -> H2O2 + NH3 + alpha-Tolualdehyde  (cytosol)

21. 5-Hydroxytryptamine:oxygen oxidoreductase(deaminating)(flavin-containing) (rxn02081_c0), EC 1.4.3.4, 1.4.3.9
   H2O + O2 + Serotonin -> H2O2 + NH3 + 5-Hydroxyindoleacetaldehyde  (cytosol)

22. 5-Hydroxyindoleacetaldehyde:NAD+ oxidoreductase (rxn03354_c0), EC 1.2.1.3, 1.1.1.70
   H2O + NAD + 5-Hydroxyindoleacetaldehyde <-> 2 H+ + NADH + 5-Hydroxyindoleacetate  (cytosol)
   Genes: NC_017080_1_3040676_3042100

23. 4-[(1R)-1-Hydroxy-2-(methylamino)ethyl]-1,2-benzenediol:oxygen oxidoreductase(deaminating)(flavin-containing) (rxn02087_c0), EC 1.4.3.4, 1.4.3.9
   H2O + O2 + L-Adrenaline -> H2O2 + Methanamine + 3,4-Dihydroxymandelaldehyde  (cytosol)

24. 2-Propyn-1-al:NAD+ oxidoreductase (rxn02106_c0), EC 1.2.1.3, 1.1.1.70
   H2O + NAD + 2-Propyn-1-al <-> 2 H+ + NADH + Propynoate  (cytosol)
   Genes: NC_017080_1_3040676_3042100

25. D-Glucuronolactone:NAD+ oxidoreductase (rxn02122_c0), EC 1.2.1.3, 1.1.1.70
   2 H2O + NAD + Glucurone -> 3 H+ + NADH + D-Glucarate  (cytosol)
   Genes: NC_017080_1_3040676_3042100

26. 4-Trimethylammoniobutanal:NAD+ 1-oxidoreductase (rxn02350_c0), EC 1.2.1.47
   H2O + NAD + 4-Trimethylammoniobutanal <-> 2 H+ + NADH + gamma-butyrobetaine  (cytosol)
   Genes: NC_017080_1_3040676_3042103

27. (S)-Methylmalonate semialdehyde:NAD+ oxidoreductase (rxn02729_c0), EC 1.2.1.3, 1.1.1.70
   H2O + NAD + 3-Oxo-2-methylpropanoate <-> 2 H+ + NADH + Methylmalonate  (cytosol)
   Genes: NC_017080_1_3040676_3042100

28. N-Acetylputrescine:oxygen oxidoreductase(deaminating)(flavin-containing) (rxn02826_c0), EC 1.4.3.4, 1.4.3.9
   H2O + O2 + N-Acetylputrescine -> H2O2 + NH3 + N4-Acetylaminobutanal  (cytosol)

29. N4-Acetylaminobutanal:NAD+ oxidoreductase (rxn03423_c0), EC 1.2.1.3, 1.1.1.70
   H2O + NAD + N4-Acetylaminobutanal <-> 2 H+ + NADH + 4-Acetamidobutanoate  (cytosol)
   Genes: NC_017080_1_3040676_3042100

30. Imidazole acetaldehyde:NAD+ oxidoreductase (rxn02853_c0), EC 1.2.1.3, 1.1.1.70
   H2O + NAD + Imidazole acetaldehyde <-> 2 H+ + NADH + 4-Imidazoleacetate  (cytosol)
   Genes: NC_017080_1_3040676_3042100

31. 4-(2-Aminoethyl)-1,2-benzenediol:oxygen oxidoreductase(deaminating)(flavin-containing) (rxn02993_c0), EC 1.4.3.4, 1.4.3.9
   H2O + O2 + Dopamine -> H2O2 + NH3 + Protocatechuatealdehyde  (cytosol)

32. 3,4-Dihydroxyphenylacetaldehyde:NAD+ oxidoreductase (rxn02364_c0), EC 1.2.1.3, 1.1.1.70
   H2O + NAD + Protocatechuatealdehyde <-> 2 H+ + NADH + Homoprotocatechuate  (cytosol)
   Genes: NC_017080_1_3040676_3042100

33. N-Methylhistamine:oxygen oxidoreductase (deaminating) (copper-containing) (rxn03195_c0), EC 1.4.3.4, 1.4.3.9
   H2O + O2 + 3-Methylhistamine -> H2O2 + NH3 + Methylimidazoleacetaldehyde  (cytosol)

34. rxn03282 (rxn03282_c0), EC 1.1.1.1
   NAD + 5beta-Cholestane-3alpha,7alpha,26-triol <-> H+ + NADH + 3alpha,7alpha-Dihydroxy-5beta-cholestan-26-al  (cytosol)

35. 3alpha,7alpha-Dihydroxy-5beta-cholestan-26-al:NAD+ oxidoreductase (rxn03106_c0), EC 1.2.1.3, 1.1.1.70
   H2O + NAD + 3alpha,7alpha-Dihydroxy-5beta-cholestan-26-al <-> 2 H+ + NADH + 3alpha,7alpha-Dihydroxy-5beta-cholestanate  (cytosol)
   Genes: NC_017080_1_3040676_3042100

36. 3-Methoxytyramine:oxygen oxidoreductase (deaminating) (copper-containing) (rxn03342_c0), EC 1.4.3.4, 1.4.3.9
   H2O + O2 + 3-Methoxytyramine -> H2O2 + NH3 + 3-Methoxy-4-hydroxyphenylacetaldehyde  (cytosol)

37. L-Normetanephrine:oxygen oxidoreductase (deaminating) (copper-containing) (rxn03345_c0), EC 1.4.3.4, 1.4.3.9
   H2O + O2 + L-Normetanephrine -> H2O2 + NH3 + 3-Methoxy-4-hydroxyphenylglycolaldehyde  (cytosol)

38. 3-Methoxy-4-hydroxyphenylglycolaldehyde:NAD+ oxidoreductase (rxn03343_c0), EC 1.2.1.3, 1.1.1.70
   H2O + NAD + 3-Methoxy-4-hydroxyphenylglycolaldehyde <-> 2 H+ + NADH + Vanillylmandelic acid  (cytosol)
   Genes: NC_017080_1_3040676_3042100

39. L-Metanephrine:oxygen oxidoreductase (deaminating) (flavin-containing) (rxn03346_c0), EC 1.4.3.4, 1.4.3.9
   H2O + O2 + L-Metanephrine -> H2O2 + Methanamine + 3-Methoxy-4-hydroxyphenylglycolaldehyde  (cytosol)

40. 3-Hydroxykynurenamine:oxygen oxidoreductase(deaminating)(flavin-containing) (rxn03358_c0), EC 1.4.3.4, 1.4.3.9
   O2 + 3-Hydroxykynurenamine -> H2O2 + NH3 + Quinoline-4,8-diol  (cytosol)

41. 5-Hydroxykynurenamine:oxygen oxidoreductase(deaminating)(flavin-containing) (rxn03359_c0), EC 1.4.3.4, 1.4.3.9
   O2 + 5-Hydroxykynurenamine -> H2O2 + NH3 + Quinoline-4,6-diol  (cytosol)

42. Chloroacetaldehyde:NAD+ oxidoreductase (rxn03598_c0), EC 1.2.1.3, 1.1.1.70
   H2O + NAD + 2-Chloroethanal <-> 2 H+ + NADH + Chloroacetic acid  (cytosol)
   Genes: NC_017080_1_3040676_3042100

43. 3-Methylbutanol:NAD(P) oxidoreductase (rxn03955_c0), EC 1.1.1.1
   NAD + Isoamyl alcohol <-> H+ + NADH + 3-Methylbutanal  (cytosol)

44. Aldehyde:NAD+ oxidoreductase (rxn04234_c0), EC 1.2.1.3, 1.1.1.70
   H2O + NAD + Perillaldehyde <-> 2 H+ + NADH + Perillic acid  (cytosol)
   Genes: NC_017080_1_3040676_3042100

45. 1-hydroxymethylnaphthalene:NAD+ oxidoreductase (rxn04726_c0), EC 1.1.1.1
   NAD + 1-Naphthalenemethanol <-> H+ + NADH + 1-Naphthaldehyde  (cytosol)

46. (2-naphthyl)methanol:NAD+ oxidoreductase (rxn04736_c0), EC 1.1.1.1
   NAD + (2-Naphthyl)methanol <-> H+ + NADH + 2-Naphthaldehyde  (cytosol)

47. Trichloroethanol:NAD+ oxidoreductase (rxn04908_c0), EC 1.1.1.1
   H+ + NADH + Chloral hydrate -> H2O + NAD + Trichloroethanol  (cytosol)

48. 1-octanal dehydrogenase (NAD+) (rxn09975_c0), EC 1.2.1.3, 1.1.1.70
   H2O + NAD + octanal <-> 2 H+ + NADH + octanoate  (cytosol)
   Genes: NC_017080_1_3040676_3042100

49. fatty aldehyde dehydrogenase (rxn19124_c0), EC 1.2.1.3, 1.1.1.70
   H2O + NAD + 1-Octanal <-> 2 H+ + NADH + octanoate  (cytosol)
   Genes: NC_017080_1_3040676_3042100

50. alcophosphamide:NAD+ oxidoreductase (rxn11809_c0), EC 1.1.1.1
   H+ + NADH + Aldophosphamide <-> NAD + Alcophosphamide  (cytosol)

51. 2-phenyl-1,3-propanediol monocarbamate:NAD+ oxidoreductase (rxn11834_c0), EC 1.1.1.1
   NAD + 2-Phenyl-1,3-propanediol monocarbamate <-> H+ + NADH + 3-Carbamoyl-2-phenylpropionaldehyde  (cytosol)

52. 4-hydroxy-5-phenyltetrahydro-1,3-oxazin-2-one:NAD+ oxidoreductase (rxn11838_c0), EC 1.1.1.1
   NAD + 4-Hydroxy-5-phenyltetrahydro-1,3-oxazin-2-one <-> H+ + NADH + 5-Phenyl-1,3-oxazinane-2,4-dione  (cytosol)

53. didemethylcitalopram:oxygen oxidoreductase(deaminating)(flavin-containing) (rxn11875_c0), EC 1.4.3.4, 1.4.3.9
   H2O + O2 + Didemethylcitalopram -> H2O2 + NH3 + Citalopram aldehyde  (cytosol)

54. Citalopram:oxygen oxidoreductase(deaminating)(flavin-containing) (rxn12038_c0), EC 1.4.3.4, 1.4.3.9
   H2O + O2 + Citalopram -> H2O2 + Citalopram aldehyde + (CH3)2NH  (cytosol)

55. Demethylcitalopram:oxygen oxidoreductase(deaminating)(flavin-containing) (rxn12039_c0), EC 1.4.3.4, 1.4.3.9
   H2O + O2 + Demethylcitalopram -> H2O2 + Methanamine + Citalopram aldehyde  (cytosol)

56. trans-3-Chloro-2-propene-1-ol:NAD+ oxidoreductase (rxn14054_c0), EC 1.1.1.1
   NAD + trans-3-Chloro-2-propene-1-ol <-> H+ + NADH + 3-Chloroallyl aldehyde  (cytosol)

57. cis-3-Chloro-2-propene-1-ol:NAD+ oxidoreductase (rxn14089_c0), EC 1.1.1.1
   NAD + cis-3-Chloro-2-propene-1-ol <-> H+ + NADH + cis-3-Chloroallyl aldehyde  (cytosol)

58. 3-Butyn-1-al:NAD+ oxidoreductase (rxn33160_c0), EC 1.2.1.3, 1.1.1.70
   H2O + NAD + 3-Butyn-1-al <-> 2 H+ + NADH + 3-Butynoate  (cytosol)
   Genes: NC_017080_1_3040676_3042100